genericHuman2 (SysBioChalmers/LiverCellMetabolismSimulation): ROS detoxification
Organism: Homo sapiens
9 reactions and 4 genes.

1. HMR_3960, EC 1.15.1.1
   2 H+ + 2 O2- => H2O2 + O2  (cytosol)
   Genes: SOD3 or SOD2 or SOD1

2. HMR_3980, EC 1.11.1.6
   2 H2O2 => 2 H2O + O2  (cytosol)
   Genes: CAT

3. HMR_3982, EC 1.11.1.6
   2 H2O2 => 2 H2O + O2  (mitochondrion)
   Genes: CAT

4. HMR_4767, EC 2.4.1.95
   bilirubin + bilirubin-bisglucuronoside => 2 bilirubin-monoglucuronoside  (endoplasmic reticulum)

5. HMR_6608
   hydroxide <=> hydroxyl radical  (cytosol)

6. HMR_8409, EC 1.15.1.1
   2 H+ + 2 O2- => H2O2 + O2  (compartment s)
   Genes: SOD3 Closed in the default model.

7. HMR_8410, EC 1.15.1.1
   2 H+ + 2 O2- => H2O2 + O2  (mitochondrion)
   Genes: SOD2

8. HMR_8413, EC 1.15.1.1
   2 H+ + 2 O2- => H2O2 + O2  (nucleus)
   Genes: SOD1

9. HMR_8415, EC 1.15.1.1
   2 H+ + 2 O2- => H2O2 + O2  (compartment p)
   Genes: SOD1